Pathway: C5-Branched dibasic acid metabolism - Bacillus sp. KH172YL63
KEGG pathway back00660
Organism: Bacillus sp. KH172YL63 (Prokaryotes > Bacteria > Bacilli > Bacillus)
Projected from a reference pathway through KEGG orthologs, so not all of it need apply to this organism.
Only part of this genome's gene assignments is listed here.
Class: Metabolism > Carbohydrate metabolism

Reactions:
- Itaconate <=> Itaconyl-CoA. ATP + Itaconate + CoA <=> ADP + Orthophosphate + Itaconyl-CoA (R02404, EC 6.2.1.5). Catalysed by succinyl-CoA synthetase alpha subunit: sucD (KH172YL63_14730); succinyl-CoA synthetase beta subunit: sucC (KH172YL63_14720).
